AGORA2 Enterococcus faecium VAN 222: Arginine and proline metabolism
Organism: Enterococcus faecium VAN 222
13 reactions and 16 genes.

1. 5-deoxyadenosine nuclosidase
   5-Deoxyadenosine + Water => 5-deoxyribose + Adenine  (cytosol)

2. Agmantine deiminase, EC 3.5.3.12
   agmatinium(2+) + Water => N-Carbamoylputrescine + Ammonium  (cytosol)
   Genes: SKS_RS13955 or SKS_RS13945

3. Arginine deiminase, EC 3.5.3.6
   L-arginine + Water => L-citrulline + Ammonium  (cytosol)
   Genes: SKS_RS08785

4. Carbamate kinase, EC 2.7.2.2
   ATP + Carbon dioxide + Ammonium <=> ADP + Carbamoyl phosphate + 2 proton  (cytosol)
   Genes: SKS_RS08795 or SKS_RS13950

5. L-Erythro-4-Hydroxyglutamate:2-Oxoglutarate Aminotransferase, EC 2.6.1.1
   2-Oxoglutarate + erythro-4-hydroxy-L-glutamate(1-) => 4-hydroxy-2-oxoglutarate(2-) + L-glutamate  (cytosol)
   Genes: SKS_RS06460 or SKS_RS08160 or SKS_RS07445

6. 2-dehydro-3-deoxy-phosphogluconate aldolase, EC 4.1.2.14
   4-hydroxy-2-oxoglutarate(2-) <=> glyoxylate + Pyruvate  (cytosol)
   Genes: SKS_RS04280 and (SKS_RS12335 or SKS_RS04280)

7. glutamate 5-kinase, EC 2.7.2.11
   ATP + L-glutamate => ADP + L-Glutamate 5-phosphate  (cytosol)
   Genes: 1157467.3.2504.peg

8. Glutamate-5-semialdehyde dehydrogenase, reversible, EC 1.2.1.41
   L-Glutamate 5-phosphate + proton + Nicotinamide adenine dinucleotide phosphate - reduced <=> L-Glutamate 5-semialdehyde + Nicotinamide adenine dinucleotide phosphate + hydrogenphosphate  (cytosol)
   Genes: 1157467.3.2505.peg

9. ornithine transacetylase, EC 2.3.1.35
   N(2)-acetyl-L-ornithine + L-glutamate <=> N-acetyl-L-glutamate(2-) + Ornithine  (cytosol)
   Genes: 1157467.3.827_17.peg

10. ornithine cyclodeaminase, EC 4.3.1.12
   Ornithine => Ammonium + L-proline  (cytosol)
   Genes: 1157467.3.806.peg

11. L-ProlineNADP+ 5-oxidoreductase, EC 1.5.1.2
   Nicotinamide adenine dinucleotide phosphate + L-proline <=> 1-Pyrroline-5-carboxylate + 2 proton + Nicotinamide adenine dinucleotide phosphate - reduced  (cytosol)
   Genes: SKS_RS15495

12. L-ProlineNAD+ 5-Oxidoreductase, EC 1.5.1.2, 1.5.99.8
   Nicotinamide adenine dinucleotide + L-proline => 1-Pyrroline-5-carboxylate + 2 proton + Nicotinamide adenine dinucleotide - reduced  (cytosol)
   Genes: SKS_RS15495

13. methylthioadenosine nucleosidase, EC 3.2.2.16
   5-Methylthioadenosine + Water => 5-Methylthio-D-ribose + Adenine  (cytosol)
   Genes: SKS_RS06400 and SKS_RS06400

Genes: SKS_RS13955, SKS_RS13945, SKS_RS08785, SKS_RS08795, SKS_RS13950, SKS_RS04280, SKS_RS12335, SKS_RS06460, SKS_RS08160, SKS_RS07445, 1157467.3.2505.peg, 1157467.3.2504.peg, SKS_RS06400, 1157467.3.806.peg, 1157467.3.827_17.peg, SKS_RS15495